Sulfur metabolism in an organism or community that the file does not name
Subsystem of Nwino SBML fbc format (chaplenf/microBiome-v2.1), a genome-scale metabolic model of an organism or community that the file does not name. It holds 5 reactions and 4 genes.
The model file names no subsystems; reactions are grouped by the subsystem or pathway that their identifiers have in BiGG, VMH, KEGG or MetaCyc, so a group may be only a fragment of its pathway.

1. 3'-Phospho-5'-adenylyl sulfate 3'(2')-phosphohydrolase, EC 3.1.3.7
   H2O + 3-phosphoadenylylsulfate => Phosphate + H+ + APS  (cytosol)

2. FMNH2-dependent monooxygenase (methanesulfonate), EC 1.14.14.34
   O2 + FMNH2 + methanesulfonate => H2O + FMN + Formaldehyde + Sulfite  (cytosol)
   Genes: peg__SBML_DOT__376 [peg_._376]

3. Sulfite:oxygen oxidoreductase, EC 1.8.3.1
   H2O + O2 + Sulfite => H2O2 + Sulfate + H+  (cytosol)

4. hydrogen-sulfide:NADP+ oxidoreductase, EC 1.8.1.2, 1.8.2.2
   3 NADPH + 4 H+ + Sulfite => 3 H2O + 3 NADP + H2S  (cytosol)
   Genes: peg__SBML_DOT__233 [peg_._233] and peg__SBML_DOT__241 [peg_._241]

5. adenosine 3',5'-bisphosphate,sulfite:oxidized-thioredoxin oxidoreductase, EC 1.8.4.8
   3-phosphoadenylylsulfate + trdrd => Adenosine 3-5-bisphosphate + Sulfite + trdox  (cytosol)
   Genes: peg__SBML_DOT__2841 [peg_._2841]

Genes: peg__SBML_DOT__376, peg__SBML_DOT__233, peg__SBML_DOT__241, peg__SBML_DOT__2841